One subsystem of SRR9206144.asm1 (Gibbons-Lab/2021_microbiome_course_data), a genome-scale metabolic model of an organism or community that the file does not name: 5 reactions and 3 genes.
The model file names no subsystems; reactions are grouped by the subsystem or pathway that their identifiers have in BiGG, VMH, KEGG or MetaCyc, so a group may be only a fragment of its pathway.

reaction | equation | compartment | EC | gene rule | PMID
Hydroxymethylpyrimidine kinase (CTP) | 4-Amino-5-hydroxymethyl-2-methylpyrimidine + CTP → 4-Amino-2-methyl-5-phosphomethylpyrimidine + CDP + H+ | cytosol | - | k141_47_5 | -
Hydroxymethylpyrimidine kinase (UTP) | 4-Amino-5-hydroxymethyl-2-methylpyrimidine + UTP → 4-Amino-2-methyl-5-phosphomethylpyrimidine + H+ + UDP | cytosol | - | k141_47_5 | -
Hydroxymethylpyrimidine kinase (GTP) | 4-Amino-5-hydroxymethyl-2-methylpyrimidine + GTP → 4-Amino-2-methyl-5-phosphomethylpyrimidine + GDP + H+ | cytosol | - | k141_47_5 | -
5,10-methylenetetrahydrofolate reductase (FADH2) | Flavin adenine dinucleotide reduced + H+ + 5,10-Methylenetetrahydrofolate → 5-Methyltetrahydrofolate + Flavin adenine dinucleotide oxidized | cytosol | 1.7.99.5 | k141_52_13 | -
Phosphopantothenate-cysteine ligase | D-4'-Phosphopantothenate + CTP + L-Cysteine → N-((R)-4-Phosphopantothenoyl)-L-cysteine + CDP + H+ + Phosphate | cytosol | 6.3.2.5 | k141_67_6 | -

Subsystem: Vitamins and Cofactor Biosynthesis